Vibrio cholerae O1 biovar eltor str. N16961 SEED model (ModelSEED/ProjectNotebooks), a genome-scale metabolic model of Vibrio cholerae O1 biovar El Tor str. N16961: subsystems with one or two reactions

CMP-N-acetylneuraminate Biosynthesis
- H2O + UDP-N-acetylglucosamine <-> UDP + N-Acetyl-D-mannosamine in the cytosol. UDP-N-acetyl-D-glucosamine 2-epimerase (EC 5.1.3.14), encoded by peg.4104.
- ATP + N-Acetyl-D-mannosamine <-> ADP + N-Acetylmannosamine 6-phosphate in the cytosol. ATP:N-acyl-D-mannosamine 6-phosphotransferase (EC 2.7.1.60), encoded by peg.1758.

Chitin and N-acetylglucosamine utilization
- H2O + Chitobiose <-> 2 N-Acetyl-D-glucosamine in the cytosol. Hexosaminidase (EC 3.2.1.52), encoded by peg.2189 or peg.603.
- H2O + N-Acetyl-D-glucosamine 6-phosphate <-> Acetate + D-Glucosamine phosphate in the cytosol. N-Acetyl-D-glucosamine-6-phosphate amidohydrolase (EC 3.5.1.25), encoded by peg.1759 or peg.981.

Colanic acid biosynthesis
- GDP-mannose -> H2O + GDP-4-dehydro-D-rhamnose in the cytosol. GDPmannose 4,6-hydro-lyase (EC 4.2.1.47), encoded by peg.241.

Methicillin resistance in Staphylococci
- ATP + meso-2,6-Diaminopimelate + UDP-N-acetylmuramoyl-L-alanyl-D-glutamate -> ADP + Phosphate + H+ + UDP-N-acetylmuramoyl-L-alanyl-D-gamma-glutamyl-meso-2-6-diaminopimelate in the cytosol. UDP-N-acetylmuramoyl-L-alanyl-D-glutamate:meso-2,6- (EC 6.3.2.13), encoded by peg.2377.

Inositol catabolism
- H2O + Inositol 3-phosphate -> Phosphate + H+ + L-Inositol in the cytosol. 1D-myo-Inositol 3-phosphate phosphahydrolase (EC 3.1.3.25), encoded by peg.4123.
- H2O + Inositol 4-phosphate -> Phosphate + H+ + L-Inositol in the cytosol. myo-Inositol 4-phosphate phosphahydrolase (EC 3.1.3.25), encoded by peg.4123.

Mannitol Utilization
- NAD + D-mannitol-1-phosphate <-> NADH + H+ + D-fructose-6-phosphate in the cytosol. D-Mannitol-1-phosphate:NAD+ 5-oxidoreductase (EC 1.1.1.17), encoded by peg.3769.

Lysine degradation
- L-Lysine <-> L-beta-Lysine in the cytosol. L-Lysine 2,3-aminomutase (EC 5.4.3.2), encoded by peg.2630.
- L-Lysine + H+ -> CO2 + Cadaverine in the cytosol. L-Lysine carboxy-lyase (EC 4.1.1.18), encoded by peg.4339.

D-Tagatose and Galactitol Utilization
- ATP + D-Tagatose 6-phosphate <-> ADP + D-Tagatose 1,6-biphosphate in the cytosol. ATP:D-tagatose-6-phosphate 1-phosphotransferase (EC 2.7.1.11), encoded by peg.3249 or peg.3923.

Valine degradation
- H2O + Methacrylyl-CoA <-> (S)-3-Hydroxyisobutyryl-CoA in the cytosol. (S)-3-Hydroxyisobutyryl-CoA hydro-lyase (EC 4.2.1.17), encoded by peg.2725 or peg.4312.
- NAD + 3-Hydroxyisobutyrate <-> NADH + H+ + 3-Oxo-2-methylpropanoate in the cytosol. 3-Hydroxy-2-methylpropanoate:NAD+ oxidoreductase (EC 1.1.1.31), encoded by peg.2725 or peg.4302 or peg.4312.

Fructose utilization
- ATP + D-fructose-1-phosphate <-> ADP + D-fructose-1,6-bisphosphate in the cytosol. ATP:D-fructose-1-phosphate 6-phosphotransferase (EC 2.7.1.56), encoded by peg.3249.

Protein Acetylation and Deacetylation in Bacteria
- ATP + CoA + Acetate + H+ <-> PPi + AMP + Acetyl-CoA in the cytosol. Acetate:CoA ligase (AMP-forming) (EC 6.2.1.1), encoded by peg.4199.

Biphenyl Degradation
- H2O + Oxopent-4-enoate -> 4-Hydroxy-2-oxovalerate in the cytosol. 2-oxopent-4-enoate hydratase (EC 4.2.1.80), encoded by peg.3729.

Di-Inositol-Phosphate biosynthesis
- H2O + Inositol 1-phosphate -> Phosphate + H+ + L-Inositol in the cytosol. myo-Inositol 1-phosphate phosphahydrolase (EC 3.1.3.25), encoded by peg.4123.

Beta-Glucoside Metabolism
- H2O + Arbutin-6P <-> Quinol + beta-D-Glucose 6-phosphate in the cytosol. Arbutin 6-phosphate glucohydrolase (EC 3.2.1.86), encoded by peg.1270.
- H2O + Salicin-6P <-> beta-D-Glucose 6-phosphate + Saligenin in the cytosol. Salicin 6-phosphate glucohydrolase (EC 3.2.1.86), encoded by peg.1270.

Protection from Reactive Oxygen Species
- 2 O2- -> O2 + H2O2 in the cytosol. Superoxide:superoxide oxidoreductase (EC 1.15.1.1), encoded by peg.2020 or peg.3978.
- 2 H2O2 -> 2 H2O + O2 in the cytosol. hydrogen-peroxide:hydrogen-peroxide oxidoreductase (EC 1.11.1.6), encoded by peg.1541 or peg.1566.

Phenylalanine and Tyrosine Branches from Chorismate
- NADP + Prephenate -> NADPH + CO2 + p-hydroxyphenylpyruvate in the cytosol. Prephenate:NADP+ oxidoreductase(decarboxylating) (EC 1.3.1.13), encoded by peg.686.
- NAD + Prephenate -> NADH + CO2 + p-hydroxyphenylpyruvate in the cytosol. Prephenate:NAD+ oxidoreductase(decarboxylating) (EC 1.3.1.12), encoded by peg.686.

Leucine Degradation and HMG-CoA Metabolism
- 2-Oxoglutarate + L-Leucine <-> L-Glutamate + 4MOP in the cytosol. L-Leucine:2-oxoglutarate aminotransferase (EC 2.6.1.6), encoded by peg.4193.
- ATP + CoA + H+ + Acetoacetate -> PPi + AMP + Acetoacetyl-CoA in the cytosol. Acetoacetate:CoA ligase (AMP-forming) (EC 6.2.1.16), encoded by peg.3556.

Threonine anaerobic catabolism gene cluster
- CoA + 2-Oxobutyrate <-> Formate + Propionyl-CoA in the cytosol. Acetyl-CoA:formate C-acetyltransferase (EC 2.3.1.54), encoded by peg.4394.
- ATP + H+ + Propionate <-> ADP + Propionyl phosphate in the cytosol. ATP:acetate phosphotransferase (EC 2.7.2.1), encoded by peg.1084 or peg.2974.

Hexitol degradation
- ATP + D-fructose-6-phosphate <-> ADP + D-fructose-1,6-bisphosphate in the cytosol. ATP:D-fructose-6-phosphate 1-phosphotransferase (EC 2.7.1.11), encoded by peg.3923.

Calvin-Benson cycle
- Sedoheptulose 1,7-bisphosphate <-> Glycerone-phosphate + D-Erythrose4-phosphate in the cytosol. Sedoheptulose 1,7-bisphosphate D-glyceraldehyde-3-phosphate-lyase (EC 4.1.2.13), encoded by peg.473.

Glyoxylate bypass
- 4-Hydroxy-2-oxoglutarate <-> Pyruvate + Glyoxalate in the cytosol. 4-Hydroxy-2-oxoglutarate glyoxylate-lyase (EC 4.1.3.16), encoded by peg.281.
- H2O + Acetyl-CoA + Glyoxalate -> CoA + H+ + L-Malate in the cytosol. L-Malate glyoxylate-lyase (CoA-acetylating) (EC 2.3.3.9), encoded by peg.4364.

Pyruvate:ferredoxin oxidoreductase
- CO2 + Acetyl-CoA + H+ + Reducedferredoxin <-> CoA + Pyruvate + Oxidizedferredoxin in the cytosol. rxn05938 (EC 1.2.7.1), encoded by peg.3262.

Lipid A-Ara4N pathway ( Polymyxin resistance )
- H2O + 2 NAD + UDP-glucose <-> 2 NADH + 3 H+ + UDPglucuronate in the cytosol. UDPglucose:NAD+ oxidoreductase (EC 1.1.1.22), encoded by peg.3507.

Respiratory dehydrogenases 1
- 2 Cytochrome c3+ + L-Lactate <-> Pyruvate + 2 H+ + 2 Cytochrome c2+ in the cytosol. (S)-Lactate:ferricytochrome-c 2-oxidoreductase (EC 1.1.2.3), encoded by peg.3709.

Murein hydrolase regulation and cell death
- H+ + ALCTT -> CO2 + ACTN in the cytosol. 2-Acetolactate carboxy-lyase (EC 4.1.1.5), encoded by peg.1570.

Glu-tRNA(Gln) transamidation
- ATP + L-Glutamate + H+ + tRNA-Glu -> PPi + AMP + L-Glutamyl-tRNA-Glu in the cytosol. L-Glutamate:tRNA(Glu) ligase (AMP-forming) (EC 6.1.1.17), encoded by peg.3952.

Glycolate, glyoxylate interconversions
- H2O + 2-Phosphoglycolate -> Phosphate + H+ + Glycolate in the cytosol. 2-Phosphoglycolate phosphohydrolase (EC 3.1.3.18), encoded by peg.2593.

Chorismate Synthesis
- Chorismate -> Prephenate in the cytosol. Chorismate pyruvatemutase (EC 5.4.99.5), encoded by peg.686 or peg.695.

tRNA modification Archaea Henri
- H2O + GTP -> Formate + H+ + 7,8-Dihydroneopterin 3'-triphosphate in the cytosol. GTP 7,8-8,9-dihydrolase (EC 3.5.4.16), encoded by peg.4044.

Siderophore enterobactin biosynthesis and ferric enterbactin transport
- NAD + 2,3-Dihydro-2,3-dihydroxybenzoate_C7H7O4 <-> NADH + H+ + 2,3-Dihydroxybenzoate in the cytosol. 2,3-dihydro-2,3-dihydroxybenzoate:NAD+ oxidoreductase (EC 1.3.1.28), encoded by peg.764.

Teichoic and lipoteichoic acids biosynthesis
- H2O + Bactoprenyl diphosphate -> Phosphate + H+ + Undecaprenylphosphate in the cytosol. Undecaprenyl-diphosphate phosphohydrolase (EC 3.6.1.27), encoded by peg.518.

Sucrose Metabolism
- ATP + Glucose-1-phosphate <-> PPi + ADPglucose in the cytosol. ATP:alpha-D-glucose-1-phosphate adenyltransferase (EC 2.7.7.27), encoded by peg.1704 or peg.3427.
- UTP + Glucose-1-phosphate <-> PPi + UDP-glucose in the cytosol. UTP:alpha-D-glucose-1-phosphate uridylyltransferase (EC 2.7.7.9), encoded by peg.390.

D-ribose utilization
- ATP + D-Ribose <-> ADP + ribose-5-phosphate in the cytosol. ATP:D-ribose 5-phosphotransferase (EC 2.7.1.15), encoded by peg.2873.
- ribose-5-phosphate <-> D-Ribulose5-phosphate in the cytosol. D-Ribose-5-phosphate ketol-isomerase (EC 5.3.1.6), encoded by peg.2450.

Carotenoids
- Isopentenyldiphosphate + DMAPP -> PPi + Geranyldiphosphate in the cytosol. Dimethylallyl-diphosphate:isopentenyl-diphosphate (EC 2.5.1.1), encoded by peg.429 or peg.878.
- Isopentenyldiphosphate + Geranyldiphosphate -> PPi + Farnesyldiphosphate in the cytosol. Geranyl-diphosphate:isopentenyl-diphosphate geranyltrans-transferase (EC 2.5.1.1), encoded by peg.429 or peg.878.

Fermentations: Lactate
- NAD + D-Lactate <-> NADH + Pyruvate + H+ in the cytosol. (R)-Lactate:NAD+ oxidoreductase (EC 1.1.1.28), encoded by peg.2933.

One-carbon metabolism by tetrahydropterines
- H2O + 10-Formyltetrahydrofolate -> Formate + H+ + Tetrahydrofolate in the cytosol. 10-Formyltetrahydrofolate amidohydrolase (EC 3.5.1.10), encoded by peg.1967.
- ATP + 5-Formyltetrahydrofolate -> ADP + Phosphate + 5-10-Methenyltetrahydrofolate in the cytosol. 5-Formyltetrahydrofolate cyclo-ligase (ADP-forming) (EC 6.3.3.2), encoded by peg.2449.

N-linked Glycosylation in Bacteria
- UDP-glucose <-> UDP-galactose in the cytosol. UDPglucose 4-epimerase (EC 5.1.3.2), encoded by peg.259 or peg.3501.

Phenylalanine synthesis
- H+ + Prephenate -> H2O + CO2 + Phenylpyruvate in the cytosol. Prephenate hydro-lyase (decarboxylating) (EC 4.2.1.51), encoded by peg.695.

Catechol branch of beta-ketoadipate pathway
- H2O + 3-oxoadipate-enol-lactone -> H+ + 3-Oxoadipate in the cytosol. 4-Carboxymethylbut-3-en-4-olide enol-lactonohydrolase (EC 3.1.1.24), encoded by peg.514.

D-gluconate and ketogluconates metabolism
- ATP + GLCN <-> ADP + 6-Phospho-D-gluconate in the cytosol. ATP:D-Gluconate 6-phosphotransferase (EC 2.7.1.12), encoded by peg.283.

Glutathione synthesis
- ATP + L-Glutamate + L-Cysteine -> ADP + Phosphate + H+ + gamma-Glutamylcysteine in the cytosol. L-Glutamate:L-cysteine gamma-ligase (ADP-forming) (EC 6.3.2.2), encoded by peg.548.
- ATP + Glycine + gamma-Glutamylcysteine -> ADP + Phosphate + GSH + H+ in the cytosol. gamma-L-Glutamyl-L-cysteine:glycine ligase (ADP-forming) (EC 6.3.2.3), encoded by peg.463.

Serine-glyoxylate cycle
- Pyruvate + L-Serine <-> L-Alanine + Hydroxypyruvate in the cytosol. L-Serine:pyruvate aminotransferase (EC 2.6.1.51), encoded by peg.387.

Trehalose Uptake and Utilization
- H2O + Trehalose 6-phosphate <-> D-Glucose + D-glucose-6-phosphate in the cytosol. alpha,alpha-Trehalose-6-phosphate phosphoglucohydrolase (EC 3.2.1.93), encoded by peg.899.

Propanediol utilization
- Phosphate + H+ + Propionyl-CoA <-> CoA + Propionyl phosphate in the cytosol. acetyl-CoA:phosphate acetyltransferase (EC 2.3.1.8), encoded by peg.1083.

tRNA processing
- Uracil + ribose-5-phosphate <-> H2O + Pseudouridine 5'-phosphate in the cytosol. Uracil hydro-lyase (adding D-ribose 5-phosphate) (EC 4.2.1.70), encoded by (peg.1165 and peg.2003 and peg.2475 and peg.4411 and peg.699) or (peg.635 and peg.986).

Entner-Doudoroff Pathway
- H2O + 6-phospho-D-glucono-1-5-lactone <-> H+ + 6-Phospho-D-gluconate in the cytosol. 6-Phospho-D-glucono-1,5-lactone lactonohydrolase (EC 3.1.1.31), encoded by peg.3623.

Terminal cytochrome C oxidases
- O2 + 4 H+ + 4 Cytochrome c2+ <-> 2 H2O + 4 Cytochrome c3+ in the cytosol. Ferrocytochrome-c:oxygen oxidoreductase (EC 1.9.3.1), encoded by peg.1423 and peg.1424 and peg.1425 and peg.1426.

Glyoxylate Synthesis
- Isocitrate <-> Succinate + Glyoxalate in the cytosol. Isocitrate glyoxylate-lyase (EC 4.1.3.1), encoded by peg.726.